One subsystem of EMBL GEMs Lactobacillus rhamnosus GG GG ATCC 53103, a genome-scale metabolic model of Lactobacillus rhamnosus GG GG ATCC 53103: 4 reactions and 9 genes.
The model file names no subsystems; reactions are grouped by the subsystem or pathway that their identifiers have in BiGG, VMH, KEGG or MetaCyc, so a group may be only a fragment of its pathway.

1. L-arginine transport via ABC system, EC 3.6.3.21
   ATP [cytosol] + H2O [cytosol] + L-Arginine [extracellular space] => ADP [cytosol] + L-Arginine [cytosol] + H+ [cytosol] + Phosphate [cytosol]
   Genes: EL173_RS06630 and EL173_RS07070 and WP_014569580.1

2. L-lysine transport via ABC system, EC 3.6.3.21
   ATP [cytosol] + H2O [cytosol] + L-Lysine [extracellular space] => ADP [cytosol] + H+ [cytosol] + L-Lysine [cytosol] + Phosphate [cytosol]
   Genes: WP_005686067.1

3. Raffinose transport via ABC system (import)
   ATP [cytosol] + H2O [cytosol] + Raffinose [extracellular space] => ADP [cytosol] + H+ [cytosol] + Phosphate [cytosol] + Raffinose [cytosol]

4. L-threonine transport via ABC system
   ATP [cytosol] + H2O [cytosol] + L-Threonine [extracellular space] => ADP [cytosol] + H+ [cytosol] + Phosphate [cytosol] + L-Threonine [cytosol]
   Genes: WP_005688218.1 and WP_005688219.1 and EL173_RS01535 and EL173_RS01530 and WP_005688222.1

Genes: EL173_RS06630, EL173_RS07070, WP_014569580.1, WP_005686067.1, WP_005688218.1, WP_005688219.1, EL173_RS01535, EL173_RS01530, WP_005688222.1

Subsystem: ATP-driven transport